gamma-resorcylate degradation I in an organism or community that the file does not name
Subsystem of GCA_900475675.1 (dienerlab/2026_strain_course), a genome-scale metabolic model of an organism or community that the file does not name. It holds 3 reactions and 2 genes.

1. 3-oxoadipate:NAD+ oxidoreductase, EC 1.3.1.32
   H+ + NADH + Maleylacetate → NAD + 3-Oxoadipate  (cytosol)
   Genes: LS483403_1_545 or LS483403_1_648

2. 3-oxoadipate:NADP+ oxidoreductase, EC 1.3.1.32
   H+ + NADPH + Maleylacetate → NADP + 3-Oxoadipate  (cytosol)
   Genes: LS483403_1_545 or LS483403_1_648

3. maleylacetate reductase, EC 1.3.1.32
   H+ + NADH + 5-Methylmaleylacetate → NAD + 2-Methyl-3-oxoadipate  (cytosol)
   Genes: LS483403_1_545 or LS483403_1_648

Genes: LS483403_1_545, LS483403_1_648